Pathway: Metabolic pathways - Methanoculleus bourgensis MAB1 (part 3 of 4)
KEGG pathway mema01100
Organism: Methanoculleus bourgensis MAB1 (Prokaryotes > Archaea > Methanobacteriota > Methanoculleus)
Derived from the reference map by orthology, which does not show that the pathway is active here.

Riboflavin biosynthesis, fungi, GTP => riboflavin/FMN/FAD (module M00911, partly present):
5) New starting compound: D-Ribulose 5-phosphate <=> L-3,4-Dihydroxybutan-2-one 4-phosphate. D-Ribulose 5-phosphate <=> L-3,4-Dihydroxybutan-2-one 4-phosphate + Formate (R07281, EC 4.1.99.12). Catalysed by 3,4-dihydroxy 2-butanone 4-phosphate synthase: ribB (MMAB1_3357).
6) 5-Amino-6-(1-D-ribitylamino)uracil + L-3,4-Dihydroxybutan-2-one 4-phosphate <=> 6,7-Dimethyl-8-(D-ribityl)lumazine. 5-Amino-6-(1-D-ribitylamino)uracil + L-3,4-Dihydroxybutan-2-one 4-phosphate <=> 6,7-Dimethyl-8-(D-ribityl)lumazine + 2 H2O + Orthophosphate (R04457, EC 2.5.1.78). Catalysed by 6,7-dimethyl-8-ribityllumazine synthase: ribH (MMAB1_1915).
7) 6,7-Dimethyl-8-(D-ribityl)lumazine <=> Riboflavin. 2 6,7-Dimethyl-8-(D-ribityl)lumazine <=> Riboflavin + 5-Amino-6-(1-D-ribitylamino)uracil (R00066, EC 2.5.1.9). Catalysed by riboflavin synthase: ribC (MMAB1_1914).
8) Riboflavin <=> FMN. Reaction R00549. No gene is listed for this step.
9) FMN <=> FAD. ATP + FMN <=> Diphosphate + FAD (R00161, EC 2.7.7.2). Catalysed by FAD synthetase: ribL (MMAB1_3197).

Methanofuran biosynthesis (module M00935, partly present):
1) D-Glyceraldehyde 3-phosphate <=> (5-Formylfuran-3-yl)methyl phosphate. (5-Formylfuran-3-yl)methyl phosphate + Orthophosphate + 2 H2O <=> 2 D-Glyceraldehyde 3-phosphate (R10935, EC 4.2.3.153). Catalysed by (5-formylfuran-3-yl)methyl phosphate synthase: MMAB1_1009.
2) (5-Formylfuran-3-yl)methyl phosphate <=> [5-(Aminomethyl)furan-3-yl]methyl phosphate. Reaction R11038. No gene is listed for this step.
3) [5-(Aminomethyl)furan-3-yl]methyl phosphate <=> [5-(Aminomethyl)furan-3-yl]methyl diphosphate. [5-(Aminomethyl)furan-3-yl]methyl phosphate + ATP <=> [5-(Aminomethyl)furan-3-yl]methyl diphosphate + ADP (R11039, EC 2.7.4.31). Catalysed by 5-(aminomethyl)-3-furanmethanol phosphate kinase: MMAB1_3449.
4) New starting compound: L-Tyrosine <=> Tyramine. L-Tyrosine <=> Tyramine + CO2 (R00736, EC 4.1.1.25). Catalysed by tyrosine decarboxylase / aspartate 1-decarboxylase: mfnA (MMAB1_0678).
5) Tyramine <=> gamma-Glutamyltyramine. ATP + Tyramine + L-Glutamate <=> ADP + Orthophosphate + gamma-Glutamyltyramine (R10902, EC 6.3.4.24). Catalysed by tyramine---L-glutamate ligase: MMAB1_1685.
6) [5-(Aminomethyl)furan-3-yl]methyl diphosphate + gamma-Glutamyltyramine <=> (4-{4-[2-(gamma-L-Glutamylamino)ethyl]phenoxymethyl}furan-2-yl)methanamine. [5-(Aminomethyl)furan-3-yl]methyl diphosphate + gamma-Glutamyltyramine <=> (4-{4-[2-(gamma-L-Glutamylamino)ethyl]phenoxymethyl}furan-2-yl)methanamine + Diphosphate (R11040, EC 2.5.1.131). Catalysed by (4-(4-[2-(gamma-L-glutamylamino)ethyl]phenoxymethyl)furan-2-yl)methanamine synthase: MMAB1_1686.

Shikimate pathway, phosphoenolpyruvate + erythrose-4P => chorismate (module M00022, partly present):
1) Phosphoenolpyruvate + D-Erythrose 4-phosphate <=> 2-Dehydro-3-deoxy-D-arabino-heptonate 7-phosphate. Reaction R01826. No gene is listed for this step.
2) 2-Dehydro-3-deoxy-D-arabino-heptonate 7-phosphate <=> 3-Dehydroquinate. Reaction R03083. No gene is listed for this step.
3) 3-Dehydroquinate <=> 3-Dehydroshikimate. 3-Dehydroquinate <=> 3-Dehydroshikimate + H2O (R03084, EC 4.2.1.10). Catalysed by 3-dehydroquinate dehydratase I: aroD (MMAB1_2649).
4) 3-Dehydroshikimate <=> Shikimate. Reaction R02413. No gene is listed for this step.
5) Shikimate <=> Shikimate 3-phosphate. ATP + Shikimate <=> ADP + Shikimate 3-phosphate (R02412, EC 2.7.1.71). Catalysed by shikimate kinase: aroK (MMAB1_3236).
6) Shikimate 3-phosphate <=> 5-O-(1-Carboxyvinyl)-3-phosphoshikimate. Phosphoenolpyruvate + Shikimate 3-phosphate <=> Orthophosphate + 5-O-(1-Carboxyvinyl)-3-phosphoshikimate (R03460, EC 2.5.1.19). Catalysed by 3-phosphoshikimate 1-carboxyvinyltransferase: aroA (MMAB1_2645).
7) 5-O-(1-Carboxyvinyl)-3-phosphoshikimate <=> Chorismate. 5-O-(1-Carboxyvinyl)-3-phosphoshikimate <=> Chorismate + Orthophosphate (R01714, EC 4.2.3.5). Catalysed by chorismate synthase: aroC (MMAB1_2647).

Guanine ribonucleotide biosynthesis, IMP => GDP,GTP (module M00050, partly present):
1) IMP <=> Xanthosine 5'-phosphate. IMP + NAD+ + H2O <=> Xanthosine 5'-phosphate + NADH + H+ (R01130, EC 1.1.1.205). Catalysed by IMP dehydrogenase: guaB (MMAB1_1008).
2) Xanthosine 5'-phosphate <=> GMP. ATP + Xanthosine 5'-phosphate + Ammonia <=> AMP + Diphosphate + GMP (R01230, EC 6.3.5.2). Catalysed by GMP synthase (glutamine-hydrolysing): guaAB (MMAB1_0600), guaAA (MMAB1_1381). Alternatively: ATP + Xanthosine 5'-phosphate + L-Glutamine + H2O <=> AMP + Diphosphate + GMP + L-Glutamate (R01231, EC 6.3.5.2). Catalysed by GMP synthase (glutamine-hydrolysing): guaAB, guaAA.
3) GMP <=> GDP. Reaction R00332. No gene is listed for this step.
4) GDP <=> GTP. ATP + GDP <=> ADP + GTP (R00330, EC 2.7.4.6). Catalysed by nucleoside-diphosphate kinase: ndk.

Phenylalanine biosynthesis, chorismate => phenylpyruvate => phenylalanine (module M00024, partly present):
1) Chorismate <=> Prephenate (R01715, EC 5.4.99.5). Catalysed by chorismate mutase: MMAB1_0111.
2) Prephenate <=> Phenylpyruvate. Prephenate <=> Phenylpyruvate + H2O + CO2 (R01373, EC 4.2.1.51). Catalysed by prephenate dehydratase: pheA (MMAB1_2644).
3) Phenylpyruvate <=> L-Phenylalanine. L-Phenylalanine + 2-Oxoglutarate <=> Phenylpyruvate + L-Glutamate (R00694, EC 2.6.1.1, 2.6.1.9). Catalysed by aspartate aminotransferase: MMAB1_1493, aspC (MMAB1_1916); histidinol-phosphate aminotransferase: hisC.

Tyrosine biosynthesis, chorismate => HPP => tyrosine (module M00025, partly present):
1) Chorismate <=> Prephenate. Reaction R01715 (MMAB1_0111), as in step 1 of module M00024.
2) Prephenate <=> 3-(4-Hydroxyphenyl)pyruvate. Prephenate + NAD+ <=> 3-(4-Hydroxyphenyl)pyruvate + CO2 + NADH + H+ (R01728, EC 1.3.1.12). Catalysed by prephenate dehydrogenase: tyrA (MMAB1_2643).
3) 3-(4-Hydroxyphenyl)pyruvate <=> L-Tyrosine. L-Tyrosine + 2-Oxoglutarate <=> 3-(4-Hydroxyphenyl)pyruvate + L-Glutamate (R00734, EC 2.6.1.1, 2.6.1.9). Catalysed by aspartate aminotransferase: MMAB1_1493, aspC; histidinol-phosphate aminotransferase: hisC.

Pyrimidine ribonucleotide biosynthesis, UMP => UDP/UTP,CDP/CTP (module M00052, partly present):
1) UMP <=> UDP. ATP + UMP <=> ADP + UDP (R00158, EC 2.7.4.22). Catalysed by uridylate kinase: pyrH (MMAB1_3088).
2) UDP <=> UTP. ATP + UDP <=> ADP + UTP (R00156, EC 2.7.4.6). Catalysed by nucleoside-diphosphate kinase: ndk.
3) UTP <=> CTP. Reaction R00571 or R00573. No gene is listed for this step.
4) CTP <=> CDP. ATP + CDP <=> ADP + CTP (R00570, EC 2.7.4.6). Catalysed by nucleoside-diphosphate kinase: ndk.

C1-unit interconversion, prokaryotes (module M00140, partly present):
1) Tetrahydrofolate <=> 5,10-Methylenetetrahydrofolate. 5,10-Methylenetetrahydrofolate + Glycine + H2O <=> Tetrahydrofolate + L-Serine (R00945, EC 2.1.2.1). Catalysed by glycine hydroxymethyltransferase: MMAB1_0696, MMAB1_0697.
2) 5,10-Methylenetetrahydrofolate <=> 5,10-Methenyltetrahydrofolate. 5,10-Methylenetetrahydrofolate + NADP+ <=> 5,10-Methenyltetrahydrofolate + NADPH (R01220, EC 1.5.1.5). Catalysed by methylenetetrahydrofolate dehydrogenase (NADP+) / methenyltetrahydrofolate cyclohydrolase: folD (MMAB1_0695).
3) 5,10-Methenyltetrahydrofolate <=> 10-Formyltetrahydrofolate. 5,10-Methenyltetrahydrofolate + H2O <=> 10-Formyltetrahydrofolate + H+ (R01655, EC 3.5.4.9). Catalysed by methylenetetrahydrofolate dehydrogenase (NADP+) / methenyltetrahydrofolate cyclohydrolase: folD.
4) 10-Formyltetrahydrofolate <=> Tetrahydrofolate. Reaction R00943. No gene is listed for this step.

Isoleucine biosynthesis, pyruvate => 2-oxobutanoate (module M00535, partly present):
1) Pyruvate <=> (R)-2-Methylmalate. Acetyl-CoA + Pyruvate + H2O <=> (R)-2-Methylmalate + CoA (R07399, EC 2.3.3.21). Catalysed by (R)-citramalate synthase: cimA (MMAB1_3043).
2) (R)-2-Methylmalate <=> 2-Methylmaleate. (R)-2-Methylmalate <=> 2-Methylmaleate + H2O (R03896, EC 4.2.1.35). Catalysed by 3-isopropylmalate/(R)-2-methylmalate dehydratase large subunit: leuC (MMAB1_0393); 3-isopropylmalate/(R)-2-methylmalate dehydratase small subunit: MMAB1_0394.
3) 2-Methylmaleate <=> D-erythro-3-Methylmalate. 2-Methylmaleate + H2O <=> D-erythro-3-Methylmalate (R03898, EC 4.2.1.35). Catalysed by 3-isopropylmalate/(R)-2-methylmalate dehydratase large subunit: leuC; 3-isopropylmalate/(R)-2-methylmalate dehydratase small subunit: MMAB1_0394.
4) D-erythro-3-Methylmalate <=> 2-Oxobutanoate. Reaction R00994. No gene is listed for this step.

Acetyl-CoA pathway, CO2 => acetyl-CoA (module M00422, partly present):
1) CO2 <=> CO. CO + H2O + 2 Oxidized ferredoxin <=> CO2 + 2 Reduced ferredoxin + 2 H+ (R07157, EC 1.2.7.4). Catalysed by anaerobic carbon-monoxide dehydrogenase catalytic subunit: cooS (MMAB1_2986).
2) CO <=> Acetyl-CoA. Reaction R09096 (MMAB1_3162, MMAB1_3161, acsC), as in step 3 of module M00357. Alternatively: Acetyl-CoA + Tetrahydrosarcinapterin <=> CoA + 5-Methyl-H4SPT + CO (R10219). Catalysed by acetyl-CoA decarbonylase/synthase, CODH/ACS complex subunit beta: MMAB1_3162; acetyl-CoA decarbonylase/synthase, CODH/ACS complex subunit delta: MMAB1_3161; acetyl-CoA decarbonylase/synthase, CODH/ACS complex subunit gamma: acsC.

Leucine biosynthesis, 2-oxoisovalerate => 2-oxoisocaproate (module M00432, partly present):
1) 3-Methyl-2-oxobutanoic acid + Acetyl-CoA <=> alpha-Isopropylmalate. alpha-Isopropylmalate + CoA <=> Acetyl-CoA + 3-Methyl-2-oxobutanoic acid + H2O (R01213, EC 2.3.3.13). Catalysed by 2-isopropylmalate synthase: leuA (MMAB1_1000).
2) alpha-Isopropylmalate => (2R,3S)-3-Isopropylmalate. alpha-Isopropylmalate <=> 2-Isopropylmaleate + H2O (R03968, EC 4.2.1.33). Catalysed by 3-isopropylmalate/(R)-2-methylmalate dehydratase large subunit: leuC; 3-isopropylmalate/(R)-2-methylmalate dehydratase small subunit: MMAB1_0394. Then: (2R,3S)-3-Isopropylmalate <=> 2-Isopropylmaleate + H2O (R04001, EC 4.2.1.33). Catalysed by 3-isopropylmalate/(R)-2-methylmalate dehydratase large subunit: leuC; 3-isopropylmalate/(R)-2-methylmalate dehydratase small subunit: MMAB1_0394.
3) (2R,3S)-3-Isopropylmalate <=> 4-Methyl-2-oxopentanoate. Reaction R04426 then R01652. No gene is listed for this step.

UDP-GlcNAc biosynthesis, prokaryotes, Fru-6P => UDP-GlcNAc (module M00909, partly present):
1) D-Fructose 6-phosphate <=> D-Glucosamine 6-phosphate. Reaction R00768. No gene is listed for this step.
2) D-Glucosamine 6-phosphate <=> alpha-D-Glucosamine 1-phosphate. alpha-D-Glucosamine 1-phosphate <=> D-Glucosamine 6-phosphate (R02060, EC 5.4.2.10). Catalysed by phosphoglucosamine mutase: glmM (MMAB1_1837).
3) alpha-D-Glucosamine 1-phosphate <=> N-Acetyl-alpha-D-glucosamine 1-phosphate. Acetyl-CoA + alpha-D-Glucosamine 1-phosphate <=> CoA + N-Acetyl-alpha-D-glucosamine 1-phosphate (R05332, EC 2.3.1.157). Catalysed by UDP-N-acetylglucosamine diphosphorylase / glucose-1-phosphate thymidylyltransferase / UDP-N-acetylgalactosamine diphosphorylase / glucosamine-1-phosphate N-acetyltransferase / galactosamine-1-phosphate N-acetyltransferase: rfbA (MMAB1_1836).
4) N-Acetyl-alpha-D-glucosamine 1-phosphate <=> UDP-N-acetyl-alpha-D-glucosamine. UTP + N-Acetyl-alpha-D-glucosamine 1-phosphate <=> Diphosphate + UDP-N-acetyl-alpha-D-glucosamine (R00416, EC 2.7.7.23). Catalysed by UDP-N-acetylglucosamine diphosphorylase / glucose-1-phosphate thymidylyltransferase / UDP-N-acetylgalactosamine diphosphorylase / glucosamine-1-phosphate N-acetyltransferase / galactosamine-1-phosphate N-acetyltransferase: rfbA.

Methionine degradation (module M00035, partly present):
1) L-Methionine <=> S-Adenosyl-L-methionine. Orthophosphate + Diphosphate + S-Adenosyl-L-methionine <=> ATP + L-Methionine + H2O (R00177, EC 2.5.1.6). Catalysed by S-adenosylmethionine synthetase: mat (MMAB1_1163).
2) S-Adenosyl-L-methionine <=> S-Adenosyl-L-homocysteine. Reaction R04858. No gene is listed for this step.
3) S-Adenosyl-L-homocysteine <=> L-Homocysteine. S-Adenosyl-L-homocysteine + H2O <=> Adenosine + L-Homocysteine (R00192, EC 3.13.2.1). Catalysed by adenosylhomocysteinase: ahcY (MMAB1_2274).
4) L-Serine + L-Homocysteine <=> L-Cystathionine. Reaction R01290. No gene is listed for this step.

Polyamine biosynthesis, arginine => agmatine => putrescine => spermidine (module M00133, partly present):
1) L-Arginine <=> Agmatine. L-Arginine <=> Agmatine + CO2 (R00566, EC 4.1.1.19). Catalysed by arginine decarboxylase: adiA (MMAB1_2996); arginine decarboxylase: pdaD (MMAB1_1730).
2) Agmatine <=> Putrescine. Agmatine + H2O <=> Putrescine + Urea (R01157, EC 3.5.3.11). Catalysed by agmatinase: speB (MMAB1_2441).
3) New starting compound: S-Adenosyl-L-methionine <=> S-Adenosylmethioninamine. Reaction R00178. No gene is listed for this step.
4) S-Adenosylmethioninamine + Putrescine <=> Spermidine. Reaction R01920. No gene is listed for this step.

Heme biosynthesis, archaea, siroheme => heme (module M00847, partly present):
1) Siroheme <=> 12,18-Didecarboxysiroheme. Siroheme <=> 12,18-Didecarboxysiroheme + 2 CO2 (R12000, EC 4.1.1.111). Catalysed by siroheme decarboxylase: MMAB1_3017, MMAB1_3018.
2) 12,18-Didecarboxysiroheme <=> Fe-coproporphyrin III (R12001). Catalysed by Fe-coproporphyrin III synthase: MMAB1_3019.
3) Fe-coproporphyrin III <=> Heme. Reaction R12002 or R11522. No gene is listed for this step.

Glycogen degradation, glycogen => glucose-6P (module M00855, partly present):
1) Starch <=> D-Glucose 1-phosphate. Starch + Orthophosphate <=> Amylose + D-Glucose 1-phosphate (R02111, EC 2.4.1.1). Catalysed by glycogen phosphorylase: malP (MMAB1_2874), glgP (MMAB1_3006), glgP (MMAB1_3480); 4-alpha-glucanotransferase: malQ (MMAB1_2929), malQ (MMAB1_3004).
2) D-Glucose 1-phosphate <=> D-Glucose 6-phosphate (R08639, EC 5.4.2.2). Catalysed by phosphomannomutase / phosphoglucomutase: MMAB1_1434, MMAB1_1435.

dTDP-L-Rha biosynthesis, Glc-1P => dTDP-L-Rha (module M00793, partly present):
1) D-Glucose 1-phosphate <=> dTDP-glucose. dTTP + D-Glucose 1-phosphate <=> Diphosphate + dTDP-glucose (R02328, EC 2.7.7.24). Catalysed by glucose-1-phosphate thymidylyltransferase: MMAB1_1835; UDP-N-acetylglucosamine diphosphorylase / glucose-1-phosphate thymidylyltransferase / UDP-N-acetylgalactosamine diphosphorylase / glucosamine-1-phosphate N-acetyltransferase / galactosamine-1-phosphate N-acetyltransferase: rfbA.
2) dTDP-glucose <=> dTDP-4-oxo-6-deoxy-D-glucose. dTDP-glucose <=> dTDP-4-oxo-6-deoxy-D-glucose + H2O (R06513, EC 4.2.1.46). Catalysed by dTDP-glucose 4,6-dehydratase: MMAB1_2317.
3) dTDP-4-oxo-6-deoxy-D-glucose <=> dTDP-4-dehydro-beta-L-rhamnose. Reaction R06514. No gene is listed for this step.
4) dTDP-4-dehydro-beta-L-rhamnose <=> dTDP-L-rhamnose. Reaction R02777. No gene is listed for this step.

UDP-GalNAcA biosynthesis, UDP-GlcNAc => UDP-GalNAcA (module M01036, partly present):
1) UDP-N-acetyl-alpha-D-glucosamine <=> UDP-N-acetyl-2-amino-2-deoxy-D-glucuronate. Reaction R00421. No gene is listed for this step.
2) UDP-N-acetyl-2-amino-2-deoxy-D-glucuronate <=> UDP-N-acetyl-D-galactosaminuronic acid (R08706, EC 5.1.3.45). Catalysed by UDP-N-acetylglucosamine/UDP-N-acetyl-alpha-D-glucosaminouronate 4-epimerase: MMAB1_1426.
3) From the substrate of step 1: UDP-N-acetyl-alpha-D-glucosamine <=> UDP-N-acetyl-D-galactosamine (R00418, EC 5.1.3.7). Catalysed by UDP-N-acetylglucosamine/UDP-N-acetyl-alpha-D-glucosaminouronate 4-epimerase: MMAB1_1426.
4) UDP-N-acetyl-D-galactosamine <=> UDP-N-acetyl-D-galactosaminuronic acid. Reaction R06894. No gene is listed for this step.

Further reactions:
Acetoacetyl-[acp] <=> (3R)-3-Hydroxybutanoyl-[acyl-carrier protein]. (3R)-3-Hydroxybutanoyl-[acyl-carrier protein] + NADP+ <=> Acetoacetyl-[acp] + NADPH + H+ (R04533, EC 1.1.1.100). Catalysed by 3-oxoacyl-[acyl-carrier protein] reductase: fabG (MMAB1_2764).
3-Oxohexanoyl-[acp] <=> (3R)-3-Hydroxyhexanoyl-[acyl-carrier protein]. (3R)-3-Hydroxyhexanoyl-[acyl-carrier protein] + NADP+ <=> 3-Oxohexanoyl-[acp] + NADPH + H+ (R04953, EC 1.1.1.100). Catalysed by 3-oxoacyl-[acyl-carrier protein] reductase: fabG.
3-Oxooctanoyl-[acp] <=> (3R)-3-Hydroxyoctanoyl-[acyl-carrier protein]. (3R)-3-Hydroxyoctanoyl-[acyl-carrier protein] + NADP+ <=> 3-Oxooctanoyl-[acp] + NADPH + H+ (R04536, EC 1.1.1.100). Catalysed by 3-oxoacyl-[acyl-carrier protein] reductase: fabG.
3-Oxodecanoyl-[acp] <=> (3R)-3-Hydroxydecanoyl-[acyl-carrier protein]. (3R)-3-Hydroxydecanoyl-[acyl-carrier protein] + NADP+ <=> 3-Oxodecanoyl-[acp] + NADPH (R04534, EC 1.1.1.100). Catalysed by 3-oxoacyl-[acyl-carrier protein] reductase: fabG.
3-Oxododecanoyl-[acp] <=> (3R)-3-Hydroxydodecanoyl-[acyl-carrier protein]. (3R)-3-Hydroxydodecanoyl-[acyl-carrier protein] + NADP+ <=> 3-Oxododecanoyl-[acp] + NADPH + H+ (R04964, EC 1.1.1.100). Catalysed by 3-oxoacyl-[acyl-carrier protein] reductase: fabG.
3-Oxotetradecanoyl-[acp] <=> (3R)-3-Hydroxytetradecanoyl-[acyl-carrier protein]. (3R)-3-Hydroxytetradecanoyl-[acyl-carrier protein] + NADP+ <=> 3-Oxotetradecanoyl-[acp] + NADPH + H+ (R04566, EC 1.1.1.100). Catalysed by 3-oxoacyl-[acyl-carrier protein] reductase: fabG.
3-Oxohexadecanoyl-[acp] <=> (3R)-3-Hydroxypalmitoyl-[acyl-carrier protein]. (3R)-3-Hydroxypalmitoyl-[acyl-carrier protein] + NADP+ <=> 3-Oxohexadecanoyl-[acp] + NADPH + H+ (R04543, EC 1.1.1.100). Catalysed by 3-oxoacyl-[acyl-carrier protein] reductase: fabG.
3-Oxohexanoyl-CoA <=> Butanoyl-CoA + Acetyl-CoA. Acetyl-CoA + Butanoyl-CoA <=> CoA + 3-Oxohexanoyl-CoA (R01177, EC 2.3.1.9). Catalysed by acetyl-CoA C-acetyltransferase: MMAB1_3361.
7,8-Dihydroneopterin <=> 6-(Hydroxymethyl)-7,8-dihydropterin. 7,8-Dihydroneopterin <=> Glycolaldehyde + 6-(Hydroxymethyl)-7,8-dihydropterin (R03504, EC 4.1.2.25). Catalysed by dihydroneopterin aldolase: MMAB1_1313.
6-(Hydroxymethyl)-7,8-dihydropterin <=> 6-Hydroxymethyl-7,8-dihydropterin diphosphate. ATP + 6-(Hydroxymethyl)-7,8-dihydropterin <=> AMP + 6-Hydroxymethyl-7,8-dihydropterin diphosphate (R03503, EC 2.7.6.3). Catalysed by 2-amino-4-hydroxy-6-hydroxymethyldihydropteridine diphosphokinase: MMAB1_0258.
6-(Hydroxymethyl)-7,8-dihydropterin <=> Dihydropteroate. 6-(Hydroxymethyl)-7,8-dihydropterin + 4-Aminobenzoate <=> Dihydropteroate + H2O (R03066, EC 2.5.1.15). Catalysed by dihydropteroate synthase: folP (MMAB1_0694).
6-Hydroxymethyl-7,8-dihydropterin diphosphate <=> Dihydropteroate. 6-Hydroxymethyl-7,8-dihydropterin diphosphate + 4-Aminobenzoate <=> Diphosphate + Dihydropteroate (R03067, EC 2.5.1.15). Catalysed by dihydropteroate synthase: folP.
S-Methyl-5-thio-D-ribose 1-phosphate <=> S-Methyl-5-thio-D-ribulose 1-phosphate (R04420, EC 5.3.1.23). Catalysed by methylthioribose-1-phosphate isomerase: MMAB1_0970.
L-2-Aminoadipate <=> 2-Oxoadipate. L-2-Aminoadipate + 2-Oxoglutarate <=> 2-Oxoadipate + L-Glutamate (R01939, EC 2.6.1.39). Catalysed by 2-aminoadipate transaminase: MMAB1_1196.
alpha-D-Glucose 6-phosphate <=> beta-D-Glucose 6-phosphate (R02739, EC 5.3.1.9). Catalysed by glucose-6-phosphate isomerase, archaeal: gpi.
2-Phosphoglycolate <=> Glycolate. 2-Phosphoglycolate + H2O <=> Glycolate + Orthophosphate (R01334, EC 3.1.3.18). Catalysed by phosphoglycolate phosphatase: MMAB1_0579.
Glyoxylate + L-Glutamate <=> 2-Oxoglutarate + Glycine. Glycine + 2-Oxoglutarate <=> Glyoxylate + L-Glutamate (R00372, EC 2.6.1.-). Catalysed by 2-aminoadipate transaminase: MMAB1_1196.
Glyoxylate <=> Glycine. L-Alanine + Glyoxylate <=> Pyruvate + Glycine (R00369, EC 2.6.1.-). Catalysed by 2-aminoadipate transaminase: MMAB1_1196.
Glycine <=> Ammonia. Glycine + Tetrahydrofolate + NAD+ <=> 5,10-Methylenetetrahydrofolate + Ammonia + CO2 + NADH + H+ (R01221, EC 1.4.1.27). Catalysed by dihydrolipoyl dehydrogenase: MMAB1_0563.
3-Ketoglutaryl-[acp] methyl ester <=> 3-Hydroxyglutaryl-[acp] methyl ester. 3-Ketoglutaryl-[acp] methyl ester + NADPH + H+ <=> 3-Hydroxyglutaryl-[acp] methyl ester + NADP+ (R10116, EC 1.1.1.100). Catalysed by 3-oxoacyl-[acyl-carrier protein] reductase: fabG.
3-Ketopimeloyl-[acp] methyl ester <=> 3-Hydroxypimeloyl-[acp] methyl ester. 3-Ketopimeloyl-[acp] methyl ester + NADPH + H+ <=> 3-Hydroxypimeloyl-[acp] methyl ester + NADP+ (R10120, EC 1.1.1.100). Catalysed by 3-oxoacyl-[acyl-carrier protein] reductase: fabG.
Adenylyl-[sulfur-carrier protein] <=> Thiocarboxy-[sulfur-carrier protein]. [Enzyme]-S-sulfanylcysteine + Adenylyl-[sulfur-carrier protein] + Reduced acceptor <=> AMP + Thiocarboxy-[sulfur-carrier protein] + [Enzyme]-cysteine + Acceptor (R07461, EC 2.8.1.4). Catalysed by tRNA uracil 4-sulfurtransferase: thiI (MMAB1_1092).
1,4-Dihydroxy-2-naphthoate + all-trans-Polyprenyl diphosphate <=> Demethylmenaquinol. all-trans-Polyprenyl diphosphate + 1,4-Dihydroxy-2-naphthoate <=> Demethylmenaquinol + Diphosphate + CO2 (R10757, EC 2.5.1.74). Catalysed by 1,4-dihydroxy-2-naphthoate polyprenyltransferase: MMAB1_3394.
Phenylacetic acid <=> Phenylacetyl-CoA. ATP + Phenylacetic acid + CoA <=> AMP + Diphosphate + Phenylacetyl-CoA (R02539, EC 6.2.1.30). Catalysed by phenylacetate-CoA ligase: paaK (MMAB1_1447), paaK (MMAB1_1448).
L-Formylkynurenine <=> L-Kynurenine. L-Formylkynurenine + H2O <=> Formate + L-Kynurenine (R01959, EC 3.5.1.9). Catalysed by arylformamidase: MMAB1_1839.
L-Leucine <=> 4-Methyl-2-oxopentanoate. L-Leucine + 2-Oxoglutarate <=> 4-Methyl-2-oxopentanoate + L-Glutamate (R01090, EC 2.6.1.42). Catalysed by branched-chain amino acid aminotransferase: ilvE.
Oxaloacetate <=> L-Aspartate. L-Aspartate + 2-Oxoglutarate <=> Oxaloacetate + L-Glutamate (R00355, EC 2.6.1.1). Catalysed by aspartate aminotransferase: MMAB1_1493, aspC.
Indoleglycerol phosphate <=> Indole. Indoleglycerol phosphate <=> Indole + D-Glyceraldehyde 3-phosphate (R02340, EC 4.2.1.20). Catalysed by tryptophan synthase beta chain: trpB (MMAB1_1932).
7,8-Dihydroneopterin 3'-triphosphate <=> 6-Carboxy-5,6,7,8-tetrahydropterin. 7,8-Dihydroneopterin 3'-triphosphate + H2O <=> 6-Carboxy-5,6,7,8-tetrahydropterin + Acetaldehyde + Triphosphate (R09959, EC 4.1.2.50). Catalysed by 6-pyruvoyltetrahydropterin/6-carboxytetrahydropterin synthase: MMAB1_1860.
6-Carboxy-5,6,7,8-tetrahydropterin <=> 7-Carboxy-7-carbaguanine. 6-Carboxy-5,6,7,8-tetrahydropterin <=> 7-Carboxy-7-carbaguanine + Ammonia (R10002, EC 4.3.99.3). Catalysed by 7-carboxy-7-deazaguanine synthase: queE (MMAB1_1859).
7-Carboxy-7-carbaguanine <=> 7-Cyano-7-carbaguanine. 2 ATP + Ammonia + 7-Carboxy-7-carbaguanine <=> 2 AMP + 2 Diphosphate + 7-Cyano-7-carbaguanine (R09978, EC 6.3.4.20). Catalysed by 7-cyano-7-deazaguanine synthase: queC (MMAB1_1858).
Tetrahydrofolate + Acetyl-CoA <=> CO + 5-Methyltetrahydrofolate. Tetrahydrofolate + Acetyl-CoA <=> 5-Methyltetrahydrofolate + CoA + CO (R10243, EC 2.1.1.258, 2.3.1.169). Catalysed by acetyl-CoA decarbonylase/synthase, CODH/ACS complex subunit delta: MMAB1_3161; acetyl-CoA decarbonylase/synthase, CODH/ACS complex subunit gamma: acsC.
IMP <=> Inosine. IMP + H2O <=> Inosine + Orthophosphate (R01126, EC 3.1.3.5). Catalysed by 5'/3'-nucleotidase: MMAB1_1683.
AMP <=> Adenosine. AMP + H2O <=> Adenosine + Orthophosphate (R00183, EC 3.1.3.5). Catalysed by 5'/3'-nucleotidase: MMAB1_1683.
Amylose <=> Starch (R02110, EC 2.4.1.18). Catalysed by 1,4-alpha-glucan branching enzyme: MMAB1_3002.
7,8-Dihydroneopterin 3'-triphosphate <=> 6-Pyruvoyltetrahydropterin. 7,8-Dihydroneopterin 3'-triphosphate <=> 6-Pyruvoyltetrahydropterin + Triphosphate (R04286, EC 4.2.3.12). Catalysed by 6-pyruvoyltetrahydropterin/6-carboxytetrahydropterin synthase: MMAB1_1860.
Ammonia <=> L-Glutamine. ATP + L-Glutamate + Ammonia <=> ADP + Orthophosphate + L-Glutamine (R00253, EC 6.3.1.2). Catalysed by glutamine synthetase: MMAB1_1709, glnA (MMAB1_2000), glnA (MMAB1_3208).
Chorismate <=> Anthranilate. Chorismate + Ammonia <=> Anthranilate + Pyruvate + H2O (R00985, EC 4.1.3.27). Catalysed by anthranilate synthase component I: MMAB1_1933; anthranilate synthase component II: trpG (MMAB1_1934).
Chorismate <=> Anthranilate. Chorismate + L-Glutamine <=> Anthranilate + Pyruvate + L-Glutamate (R00986, EC 4.1.3.27). Catalysed by anthranilate synthase component I: MMAB1_1933; anthranilate synthase component II: trpG.
N-(5-Phospho-D-ribosyl)anthranilate <=> 1-(2-Carboxyphenylamino)-1-deoxy-D-ribulose 5-phosphate (R03509, EC 5.3.1.24). Catalysed by phosphoribosylanthranilate isomerase: trpF (MMAB1_0310), MMAB1_1940.
1-(2-Carboxyphenylamino)-1-deoxy-D-ribulose 5-phosphate <=> Indoleglycerol phosphate. 1-(2-Carboxyphenylamino)-1-deoxy-D-ribulose 5-phosphate <=> Indoleglycerol phosphate + CO2 + H2O (R03508, EC 4.1.1.48). Catalysed by indole-3-glycerol phosphate synthase: MMAB1_1939.
Indoleglycerol phosphate <=> L-Tryptophan. L-Serine + Indoleglycerol phosphate <=> L-Tryptophan + D-Glyceraldehyde 3-phosphate + H2O (R02722, EC 4.2.1.20). Catalysed by tryptophan synthase beta chain: trpB.
(2R)-3-Sulfolactate <=> 3-Sulfopyruvate. (2R)-3-Sulfolactate + NAD+ <=> 3-Sulfopyruvate + NADH + H+ (R07136, EC 1.1.1.37). Catalysed by malate dehydrogenase: mdhA, mdh.
3-Sulfopyruvate <=> Sulfoacetaldehyde. 3-Sulfopyruvate <=> Sulfoacetaldehyde + CO2 (R05774, EC 4.1.1.79). Catalysed by sulfopyruvate decarboxylase subunit alpha: MMAB1_0059; sulfopyruvate decarboxylase subunit beta: MMAB1_0060.
Sulfoacetaldehyde <=> Coenzyme M. [Protein]-S-sulfanyl-L-cysteine + Sulfoacetaldehyde + 4 Reduced ferredoxin + 4 H+ <=> [Protein]-L-cysteine + Coenzyme M + 4 Oxidized ferredoxin (R09153, EC 2.8.1.17). Catalysed by sulfoacetaldehyde sulfurtransferase: MMAB1_0057.
L-Aspartate <=> beta-Alanine. L-Aspartate <=> beta-Alanine + CO2 (R00489, EC 4.1.1.11). Catalysed by tyrosine decarboxylase / aspartate 1-decarboxylase: mfnA.
O-Phospho-L-homoserine <=> L-Threonine. O-Phospho-L-homoserine + H2O <=> L-Threonine + Orthophosphate (R01466, EC 4.2.3.1). Catalysed by threonine synthase: thrC (MMAB1_0885).
Trimethylamine <=> 2-(Methylthio)ethanesulfonate. Trimethylamine + Coenzyme M <=> 2-(Methylthio)ethanesulfonate + Dimethylamine (R09124, EC 2.1.1.247, 2.1.1.250). Catalysed by trimethylamine corrinoid protein: mttC (MMAB1_1544).
UDP-glucose <=> Amylose. UDP-glucose + Amylose <=> UDP + Amylose (R00292, EC 2.4.1.11). Catalysed by glycogen synthase: MMAB1_2999.
UDP-2,3-diacetamido-2,3-dideoxy-alpha-D-glucuronate <=> UDP-2,3-diacetamido-2,3-dideoxy-alpha-D-mannuronate (R09600, EC 5.1.3.23). Catalysed by UDP-GlcNAc3NAcA epimerase: MMAB1_1080, MMAB1_2721.
alpha-D-Galactosamine 1-phosphate <=> N-Acetyl-alpha-D-galactosamine 1-phosphate. Acetyl-CoA + alpha-D-Galactosamine 1-phosphate <=> CoA + N-Acetyl-alpha-D-galactosamine 1-phosphate (R12242, EC 2.3.1.276). Catalysed by UDP-N-acetylglucosamine diphosphorylase / glucose-1-phosphate thymidylyltransferase / UDP-N-acetylgalactosamine diphosphorylase / glucosamine-1-phosphate N-acetyltransferase / galactosamine-1-phosphate N-acetyltransferase: rfbA.
N-Acetyl-alpha-D-galactosamine 1-phosphate <=> UDP-N-acetyl-D-galactosamine. UTP + N-Acetyl-alpha-D-galactosamine 1-phosphate <=> Diphosphate + UDP-N-acetyl-D-galactosamine (R10183, EC 2.7.7.83). Catalysed by UDP-N-acetylglucosamine diphosphorylase / glucose-1-phosphate thymidylyltransferase / UDP-N-acetylgalactosamine diphosphorylase / glucosamine-1-phosphate N-acetyltransferase / galactosamine-1-phosphate N-acetyltransferase: rfbA.
1D-myo-Inositol 3-phosphate <=> myo-Inositol. 1D-myo-Inositol 3-phosphate + H2O <=> myo-Inositol + Orthophosphate (R01187, EC 3.1.3.25). Catalysed by myo-inositol-1(or 4)-monophosphatase: suhB (MMAB1_2443).
(S)-1-Pyrroline-5-carboxylate <=> L-Proline. L-Proline + NADP+ <=> (S)-1-Pyrroline-5-carboxylate + NADPH + H+ (R01251, EC 1.5.1.2). Catalysed by pyrroline-5-carboxylate reductase: proG (MMAB1_2650).
3'-Phosphoadenylyl sulfate <=> Sulfite. Thioredoxin + 3'-Phosphoadenylyl sulfate <=> Thioredoxin disulfide + Sulfite + Adenosine 3',5'-bisphosphate (R02021, EC 1.8.4.8). Catalysed by phosphoadenosine phosphosulfate reductase: MMAB1_2907.
Sulfite <=> Hydrogen sulfide. Hydrogen sulfide + 3 NADP+ + 3 H2O <=> Sulfite + 3 NADPH + 3 H+ (R00858, EC 1.8.1.2). Catalysed by anaerobic sulfite reductase subunit C: MMAB1_1377.
Dihydrolipoylprotein <=> Lipoylprotein. Dihydrolipoylprotein + NAD+ <=> Lipoylprotein + NADH + H+ (R03815, EC 1.8.1.4). Catalysed by dihydrolipoyl dehydrogenase: MMAB1_0563.
UDP-alpha-D-galactose <=> UDP-glucose. UDP-glucose <=> UDP-alpha-D-galactose (R00291, EC 5.1.3.2). Catalysed by UDP-glucose 4-epimerase: MMAB1_1061, MMAB1_2343.
(S)-1-Pyrroline-5-carboxylate <=> L-Proline. L-Proline + NAD+ <=> (S)-1-Pyrroline-5-carboxylate + NADH + H+ (R01248, EC 1.5.1.2). Catalysed by pyrroline-5-carboxylate reductase: proG.
GMP <=> Guanosine. GMP + H2O <=> Guanosine + Orthophosphate (R01227, EC 3.1.3.5). Catalysed by 5'/3'-nucleotidase: MMAB1_1683.
3-Phospho-D-glycerate <=> 3-Phosphonooxypyruvate. 3-Phospho-D-glycerate + NAD+ <=> 3-Phosphonooxypyruvate + NADH + H+ (R01513, EC 1.1.1.95). Catalysed by D-3-phosphoglycerate dehydrogenase / 2-oxoglutarate reductase: serA (MMAB1_0676).
alpha-D-Glucose 6-phosphate <=> D-Glucose 1-phosphate. D-Glucose 1-phosphate <=> alpha-D-Glucose 6-phosphate (R00959, EC 5.4.2.2). Catalysed by phosphomannomutase / phosphoglucomutase: MMAB1_1434, MMAB1_1435.
L-Arogenate <=> L-Phenylalanine. L-Arogenate <=> L-Phenylalanine + H2O + CO2 (R00691, EC 4.2.1.51). Catalysed by prephenate dehydratase: pheA.
Betaine aldehyde <=> Betaine. Betaine aldehyde + NAD+ + H2O <=> Betaine + NADH + 2 H+ (R02565, EC 1.2.1.8). Catalysed by betaine-aldehyde dehydrogenase: gabD (MMAB1_2345).
Betaine aldehyde <=> Betaine. Betaine aldehyde + NADP+ + H2O <=> Betaine + NADPH + 2 H+ (R02566, EC 1.2.1.8). Catalysed by betaine-aldehyde dehydrogenase: gabD.
Hexadecanoic acid <=> Palmitoyl-CoA. ATP + Hexadecanoic acid + CoA <=> AMP + Palmitoyl-CoA + Diphosphate (R01280, EC 6.2.1.3). Catalysed by long-chain-fatty-acid---CoA ligase: MMAB1_1734, fadD (MMAB1_2767).
D-Ribose 5-phosphate <=> 5-Phospho-alpha-D-ribose 1-diphosphate. ATP + D-Ribose 5-phosphate <=> AMP + 5-Phospho-alpha-D-ribose 1-diphosphate (R01049, EC 2.7.6.1). Catalysed by ribose-phosphate pyrophosphokinase: prs (MMAB1_0199).
Thiosulfate <=> Sulfate. Thiosulfate + 5 H2O + 8 Ferricytochrome c <=> 2 Sulfate + 8 Ferrocytochrome c + 10 H+ (R10151). Catalysed by S-sulfosulfanyl-L-cysteine sulfohydrolase: MMAB1_0540.
ADP + Orthophosphate <=> ATP + H2O. ATP + H2O <=> ADP + Orthophosphate (R00086, EC 3.6.1.15). Catalysed by nucleoside-triphosphatase: MMAB1_1847.
D-Ribose 5-phosphate + D-Glyceraldehyde 3-phosphate + L-Glutamine <=> Pyridoxal phosphate. D-Ribose 5-phosphate + D-Glyceraldehyde 3-phosphate + L-Glutamine <=> Pyridoxal phosphate + L-Glutamate + 3 H2O + Orthophosphate (R10089, EC 4.3.3.6). Catalysed by pyridoxal 5'-phosphate synthase pdxS subunit: pdxS (MMAB1_0010).
2-Oxoadipate <=> Glutaryl-CoA. 2-Oxoadipate + CoA + NAD+ <=> Glutaryl-CoA + CO2 + NADH + H+ (R01933, EC 1.2.1.-). Catalysed by dihydrolipoyl dehydrogenase: MMAB1_0563.
3-Oxostearoyl-[acp] <=> (3R)-3-Hydroxyoctadecanoyl-[acyl-carrier protein]. 3-Oxostearoyl-[acp] + NADPH + H+ <=> (3R)-3-Hydroxyoctadecanoyl-[acyl-carrier protein] + NADP+ (R07763, EC 1.1.1.100). Catalysed by 3-oxoacyl-[acyl-carrier protein] reductase: fabG.
CoA <=> Acyl-carrier protein. CoA + Apo-[acyl-carrier protein] <=> Adenosine 3',5'-bisphosphate + Acyl-carrier protein (R01625, EC 2.7.8.7). Catalysed by holo-[acyl-carrier protein] synthase: MMAB1_2769.
L-Glutamate <=> L-Glutamine. L-Glutamine + H2O <=> L-Glutamate + Ammonia (R00256, EC 3.5.1.2, 6.3.5.5). Catalysed by carbamoyl-phosphate synthase large subunit: carB; carbamoyl-phosphate synthase small subunit: carA; phosphoribosylformylglycinamidine synthase subunit PurQ / glutaminase: purQ.
(4R)-4-Hydroxy-2-oxoglutarate <=> L-erythro-4-Hydroxyglutamate. L-erythro-4-Hydroxyglutamate + 2-Oxoglutarate <=> (4R)-4-Hydroxy-2-oxoglutarate + L-Glutamate (R05052, EC 2.6.1.1). Catalysed by aspartate aminotransferase: MMAB1_1493, aspC.
Ammonia <=> Hydroxylamine. Ammonia + NAD+ + H2O <=> Hydroxylamine + NADH + H+ (R00143, EC 1.7.99.1). Catalysed by hydroxylamine reductase: MMAB1_1040, hcp (MMAB1_1050).
Ammonia <=> Carbamoyl phosphate. ATP + Ammonia + HCO3- <=> ADP + Carbamoyl phosphate + H2O (R00150, EC 2.7.2.2). Catalysed by carbamate kinase: cpkA (MMAB1_0174).
Acetate <=> Acetyl adenylate. ATP + Acetate <=> Diphosphate + Acetyl adenylate (R00316, EC 6.2.1.1). Catalysed by acetyl-CoA synthetase: MMAB1_1301, acsA, Acsm.
Acetyl adenylate <=> Acetyl-CoA. Acetyl adenylate + CoA <=> AMP + Acetyl-CoA (R00236, EC 6.2.1.1). Catalysed by acetyl-CoA synthetase: MMAB1_1301, acsA, Acsm.
alpha-D-Ribose 1,2-cyclic phosphate 5-phosphate <=> D-Ribose 1,5-bisphosphate. alpha-D-Ribose 1,2-cyclic phosphate 5-phosphate + H2O <=> D-Ribose 1,5-bisphosphate (R10205, EC 3.1.4.55). Catalysed by phosphoribosyl 1,2-cyclic phosphate phosphodiesterase: phnP (MMAB1_2056).
